Oxidative phosphorylation in Acinetobacter baumannii strain 470.1738
Subsystem of iCN718 strain model 470.1738, a genome-scale metabolic model of Acinetobacter baumannii strain 470.1738. It holds 7 reactions and 30 genes.

1. NADH dehydrogenase (ubiquinone-8 ) (NADH5)
   H+ + Nicotinamide adenine dinucleotide - reduced + Ubiquinone-8 => Nicotinamide adenine dinucleotide + Ubiquinol-8  (cytosol)
   Genes: (ABAYE3048 and ABAYE3049 and ABAYE3050 and ABAYE3051 and ABAYE3052 and ABAYE3053 and ABAYE3054 and ABAYE3055 and ABAYE3056 and ABAYE3057 and ABAYE3058 and ABAYE3059 and ABAYE3060) and (ABAYE0977 or ABAYE1736)

2. NADH dehydrogenase (menaquinone-8 & 0 protons) (NADH10)
   H+ + Menaquinone 8 + Nicotinamide adenine dinucleotide - reduced => Menaquinol 8 + Nicotinamide adenine dinucleotide  (cytosol)
   Genes: (ABAYE3048 and ABAYE3049 and ABAYE3050 and ABAYE3051 and ABAYE3052 and ABAYE3053 and ABAYE3054 and ABAYE3055 and ABAYE3056 and ABAYE3057 and ABAYE3058 and ABAYE3059 and ABAYE3060) and (ABAYE0977 or ABAYE1736)

3. NADH dehydrogenase (demethylmenaquinone-8 & 0 protons) (NADH9)
   2-Demethylmenaquinone 8 + H+ + Nicotinamide adenine dinucleotide - reduced => 2-Demethylmenaquinol 8 + Nicotinamide adenine dinucleotide  (cytosol)
   Genes: (ABAYE3048 and ABAYE3049 and ABAYE3050 and ABAYE3051 and ABAYE3052 and ABAYE3053 and ABAYE3054 and ABAYE3055 and ABAYE3056 and ABAYE3057 and ABAYE3058 and ABAYE3059 and ABAYE3060) and (ABAYE0977 or ABAYE1736)

4. Succinate dehyrdogenase (SUCD4)
   Flavin adenine dinucleotide reduced + Ubiquinone-8 => Flavin adenine dinucleotide oxidized + Ubiquinol-8  (cytosol)
   Genes: ABAYE0774 and ABAYE0775 and ABAYE0776 and sdhB [ABAYE0777]

5. Cytochrome oxidase bd (ubiquinol-8: 2 protons) (CYTBD)
   2 H+ [cytosol] + 0.5 O2 [cytosol] + Ubiquinol-8 [cytosol] => H2O [cytosol] + 2 H+ [extracellular space] + Ubiquinone-8 [cytosol]
   Genes: ABAYE1385 and ABAYE1386 and ABAYE1387 and ABAYE1388 and ABAYE1389 and ((ABAYE1636 and ABAYE1637) or (ABAYE2219 and ABAYE2220))

6. Inorganic diphosphatase (PPA), EC 3.6.1.1
   H2O + Diphosphate => H+ + 2 Phosphate  (cytosol)
   Genes: ABAYE3675

7. Polyphosphate kinase (PPK)
   ATP C10H12N5O13P3 + Phosphate <=> ADP C10H12N5O10P2 + Diphosphate  (cytosol)
   Genes: ABAYE2803